Pyruvate metabolism in Weissella koreensis KACC 15510
Subsystem of KBase model GCF_000219805.1, a genome-scale metabolic model of Weissella koreensis KACC 15510. It holds 5 reactions and 4 genes.
The model file names no subsystems; reactions are grouped by the subsystem or pathway that their identifiers have in BiGG, VMH, KEGG or MetaCyc, so a group may be only a fragment of its pathway.

1. (R)-Lactate:ferricytochrome-c 2-oxidoreductase, EC 1.1.2.4
   2 Cytochrome c3+ + D-Lactate <-> Pyruvate + 2 H+ + 2 Cytochrome c2+  (cytosol)
   Genes: WKK_RS02835 and WKK_RS02830

2. Pyruvate:oxygen 2-oxidoreductase (phosphorylating), EC 1.2.3.3
   O2 + Phosphate + Pyruvate + H+ -> CO2 + H2O2 + Acetylphosphate  (cytosol)
   Genes: spxB [WKK_RS00150]

3. (R)-Lactate:NAD+ oxidoreductase, EC 1.1.1.28
   NAD + D-Lactate <-> NADH + Pyruvate + H+  (cytosol)
   Genes: WKK_RS02835 and WKK_RS02830

4. (S)-malate:NAD+ oxidoreductase (decarboxylating), EC 1.1.1.38, 1.1.1.39
   NAD + L-Malate <-> NADH + CO2 + Pyruvate  (cytosol)
   Genes: WKK_RS06750

5. phosphate:oxaloacetate carboxy-lyase (adding phosphate;phosphoenolpyruvate-forming), EC 4.1.1.31
   H2O + CO2 + Phosphoenolpyruvate -> Phosphate + Oxaloacetate + H+  (cytosol)